Reactions with no subsystem in Burkholderia cepacia (part 1 of 11)
Subsystem of Burkholderia cepacia R1808 SEED model (ModelSEED/ProjectNotebooks), a genome-scale metabolic model of Burkholderia cepacia. It holds 972 reactions and 588 genes.

reaction | equation | compartment | EC | gene rule | PMID
EX_cpd00308_b | Malonate ⇌ | extracellular | - | - | -
EX_cpd00073_b | Urea ⇌ | extracellular | - | - | -
EX_cpd01756_b | N-Acetylmethionine ⇌ | extracellular | - | - | -
EX_cpd00248_b | Quinate ⇌ | extracellular | - | - | -
EX_cpd00305_b | Thiamin ⇌ | extracellular | - | - | -
EX_cpd00424_b | Cystathionine ⇌ | extracellular | - | - | -
EX_cpd00588_b | Sorbitol ⇌ | extracellular | - | - | -
EX_cpd00611_b | D-Threonine ⇌ | extracellular | - | - | -
EX_cpd03805_b | 2-Deoxy-D-glucose 6-phosphate ⇌ | extracellular | - | - | -
EX_cpd01502_b | Citraconate ⇌ | extracellular | - | - | -
EX_cpd00226_b | HYXN ⇌ | extracellular | - | - | -
EX_cpd00066_b | L-Phenylalanine ⇌ | extracellular | - | - | -
EX_cpd00179_b | Maltose ⇌ | extracellular | - | - | -
EX_cpd00141_b | Propionate ⇌ | extracellular | - | - | -
EX_cpd01665_b | D-O-Phosphoserine ⇌ | extracellular | - | - | -
EX_cpd00298_b | dTMP ⇌ | extracellular | - | - | -
EX_cpd00001_b | H2O ⇌ | extracellular | - | - | -
EX_cpd11586_b | ala-L-glu-L ⇌ | extracellular | - | - | -
EX_cpd15603_b | Gly-Cys ⇌ | extracellular | - | - | -
EX_cpd00079_b | D-glucose-6-phosphate ⇌ | extracellular | - | - | -
EX_cpd11588_b | gly-pro-L ⇌ | extracellular | - | - | -
EX_cpd00550_b | D-Serine ⇌ | extracellular | - | - | -
EX_cpd11575_b | MOPS ⇌ | extracellular | - | - | -
EX_cpd00213_b | Lipoamide ⇌ | extracellular | - | - | -
EX_cpd01242_b | Thyminose ⇌ | extracellular | - | - | -
EX_cpd00023_b | L-Glutamate ⇌ | extracellular | - | - | -
EX_cpd15605_b | Gly-Phe ⇌ | extracellular | - | - | -
EX_cpd11577_b | Lanthionine ⇌ | extracellular | - | - | -
EX_cpd03912_b | Phosphotyrosine ⇌ | extracellular | - | - | -
EX_cpd00105_b | D-Ribose ⇌ | extracellular | - | - | -
EX_cpd00092_b | Uracil ⇌ | extracellular | - | - | -
EX_cpd00018_b | AMP ⇌ | extracellular | - | - | -
EX_cpd11579_b | ethanesulfonate ⇌ | extracellular | - | - | -
EX_cpd00076_b | Sucrose ⇌ | extracellular | - | - | -
EX_cpd00988_b | 3'-AMP ⇌ | extracellular | - | - | -
EX_cpd04181_b | Acetylcysteine ⇌ | extracellular | - | - | -
EX_cpd00041_b | L-Aspartate ⇌ | extracellular | - | - | -
EX_cpd00064_b | Ornithine ⇌ | extracellular | - | - | -
EX_cpd00089_b | Glucose-1-phosphate ⇌ | extracellular | - | - | -
EX_cpd00549_b | D-Lysine ⇌ | extracellular | - | - | -
EX_cpd15606_b | Gly-Tyr ⇌ | extracellular | - | - | -
EX_cpd00009_b | Phosphate ⇌ | extracellular | - | - | -
EX_cpd00274_b | Citrulline ⇌ | extracellular | - | - | -
EX_cpd00100_b | Glycerol ⇌ | extracellular | - | - | -
EX_cpd00320_b | D-Aspartate ⇌ | extracellular | - | - | -
EX_cpd00637_b | D-Methionine ⇌ | extracellular | - | - | -
EX_cpd01981_b | 5-Methylthio-D-ribose ⇌ | extracellular | - | - | -
EX_cpd00035_b | L-Alanine ⇌ | extracellular | - | - | -
EX_cpd03776_b | Sulfanilic acid ⇌ | extracellular | - | - | -
EX_cpd10515_b | Fe2+ ⇌ | extracellular | - | - | -
EX_cpd00162_b | Aminoethanol ⇌ | extracellular | - | - | -
EX_cpd00030_b | Mn2+ ⇌ | extracellular | - | - | -
EX_cpd00311_b | Guanosine ⇌ | extracellular | - | - | -
EX_cpd00012_b | PPi ⇌ | extracellular | - | - | -
EX_cpd02599_b | Octopamine ⇌ | extracellular | - | - | -
EX_cpd00119_b | L-Histidine ⇌ | extracellular | - | - | -
EX_cpd00054_b | L-Serine ⇌ | extracellular | - | - | -
EX_cpd00314_b | D-Mannitol ⇌ | extracellular | - | - | -
EX_cpd00137_b | Citrate ⇌ | extracellular | - | - | -
EX_cpd00067_b | H+ ⇌ | extracellular | - | - | -
EX_cpd03161_b | Phenethylamine ⇌ | extracellular | - | - | -
EX_cpd00084_b | L-Cysteine ⇌ | extracellular | - | - | -
EX_cpd00281_b | GABA ⇌ | extracellular | - | - | -
EX_cpd00851_b | trans-4-Hydroxy-L-proline ⇌ | extracellular | - | - | -
EX_cpd00609_b | D-Glucarate ⇌ | extracellular | - | - | -
EX_cpd00126_b | GMP ⇌ | extracellular | - | - | -
EX_cpd00154_b | Xylose ⇌ | extracellular | - | - | -
EX_cpd00129_b | L-Proline ⇌ | extracellular | - | - | -
EX_cpd05190_b | Djenkolate ⇌ | extracellular | - | - | -
EX_cpd00284_b | 6-Phospho-D-gluconate ⇌ | extracellular | - | - | -
EX_cpd00489_b | 4-Hydroxyphenylacetate ⇌ | extracellular | - | - | -
EX_cpd00033_b | Glycine ⇌ | extracellular | - | - | -
EX_cpd00058_b | Cu2+ ⇌ | extracellular | - | - | -
EX_cpd08023_b | methanesulfonate ⇌ | extracellular | - | - | -
EX_cpd01012_b | Cd2+ ⇌ | extracellular | - | - | -
EX_cpd03454_b | 3'-CMP ⇌ | extracellular | - | - | -
EX_cpd00051_b | L-Arginine ⇌ | extracellular | - | - | -
EX_cpd00421_b | Triphosphate ⇌ | extracellular | - | - | -
EX_cpd00211_b | Butyrate ⇌ | extracellular | - | - | -
EX_cpd11574_b | Molybdate ⇌ | extracellular | - | - | -
EX_cpd00121_b | L-Inositol ⇌ | extracellular | - | - | -
EX_cpd00531_b | Hg2+ ⇌ | extracellular | - | - | -
EX_cpd00635_b | Cbl ⇌ | extracellular | - | - | -
EX_cpd00169_b | 3-Phosphoglycerate ⇌ | extracellular | - | - | -
EX_cpd00386_b | D-Malate ⇌ | extracellular | - | - | -
EX_cpd03048_b | Isethionate ⇌ | extracellular | - | - | -
EX_cpd00132_b | L-Asparagine ⇌ | extracellular | - | - | -
EX_cpd16648_b | sorbate ⇌ | extracellular | - | - | -
EX_cpd00072_b | D-fructose-6-phosphate ⇌ | extracellular | - | - | -
EX_cpd00061_b | Phosphoenolpyruvate ⇌ | extracellular | - | - | -
EX_cpd11416_b | Biomass ⇌ | extracellular | - | - | -
EX_cpd11584_b | Ala-His ⇌ | extracellular | - | - | -
EX_cpd00264_b | Spermidine ⇌ | extracellular | - | - | -
EX_cpd13392_b | Tween 80 ⇌ | extracellular | - | - | -
EX_cpd01113_b | Hexanoate ⇌ | extracellular | - | - | -
EX_cpd00152_b | Agmatine ⇌ | extracellular | - | - | -
EX_cpd00652_b | D-Mucic acid ⇌ | extracellular | - | - | -
EX_cpd00099_b | Cl- ⇌ | extracellular | - | - | -
EX_cpd03840_b | D-Valine ⇌ | extracellular | - | - | -
EX_cpd08093_b | Ethionine ⇌ | extracellular | - | - | -
EX_cpd01570_b | 2',3'-Cyclic AMP ⇌ | extracellular | - | - | -
EX_cpd11592_b | gly-glu-L ⇌ | extracellular | - | - | -
EX_cpd01329_b | Maltohexaose ⇌ | extracellular | - | - | -
EX_cpd00047_b | Formate ⇌ | extracellular | - | - | -
EX_cpd00020_b | Pyruvate ⇌ | extracellular | - | - | -
EX_cpd11581_b | gly-asn-L ⇌ | extracellular | - | - | -
EX_cpd10516_b | fe3 ⇌ | extracellular | - | - | -
EX_cpd01092_b | (S)(+)-Allantoin_C4H6N4O3 ⇌ | extracellular | - | - | -
EX_cpd00697_b | cGMP ⇌ | extracellular | - | - | -
EX_cpd00209_b | Nitrate ⇌ | extracellular | - | - | -
EX_cpd00053_b | L-Glutamine ⇌ | extracellular | - | - | -
EX_cpd00727_b | 2-Phosphoglycolate ⇌ | extracellular | - | - | -
EX_cpd00395_b | L-Cysteate ⇌ | extracellular | - | - | -
EX_cpd01914_b | L-Methionine S-oxide ⇌ | extracellular | - | - | -
EX_cpd00091_b | UMP ⇌ | extracellular | - | - | -
EX_cpd00700_b | AMP 2'-phosphate ⇌ | extracellular | - | - | -
EX_cpd11590_b | met-L-ala-L ⇌ | extracellular | - | - | -
EX_cpd00971_b | Na+ ⇌ | extracellular | - | - | -
EX_cpd00268_b | H2S2O3 ⇌ | extracellular | - | - | -
EX_cpd01939_b | Uridine 2'-phosphate ⇌ | extracellular | - | - | -
EX_cpd00322_b | L-Isoleucine ⇌ | extracellular | - | - | -
EX_cpd00485_b | D-Mannose1-phosphate ⇌ | extracellular | - | - | -
EX_cpd00069_b | L-Tyrosine ⇌ | extracellular | - | - | -
EX_cpd02233_b | Ciliatine ⇌ | extracellular | - | - | -
EX_cpd00423_b | Vitamin B12r ⇌ | extracellular | - | - | -
EX_cpd00063_b | Ca2+ ⇌ | extracellular | - | - | -
EX_cpd00046_b | CMP ⇌ | extracellular | - | - | -
EX_cpd01572_b | 2',3'-Cyclic UMP ⇌ | extracellular | - | - | -
EX_cpd00027_b | D-Glucose ⇌ | extracellular | - | - | -
EX_cpd00235_b | D-mannose-6-phosphate ⇌ | extracellular | - | - | -
EX_cpd11589_b | gly-asp-L ⇌ | extracellular | - | - | -
EX_cpd00164_b | Glucuronate ⇌ | extracellular | - | - | -
EX_cpd00106_b | Fumarate ⇌ | extracellular | - | - | -
EX_cpd00159_b | L-Lactate ⇌ | extracellular | - | - | -
EX_cpd00060_b | L-Methionine ⇌ | extracellular | - | - | -
EX_cpd00048_b | Sulfate ⇌ | extracellular | - | - | -
EX_cpd00036_b | Succinate ⇌ | extracellular | - | - | -
EX_cpd00117_b | D-Alanine ⇌ | extracellular | - | - | -
EX_cpd03702_b | 2',3'-Cyclic GMP ⇌ | extracellular | - | - | -
EX_cpd10114_b | Thiourea ⇌ | extracellular | - | - | -
EX_cpd01262_b | Amylotriose ⇌ | extracellular | - | - | -
EX_cpd01908_b | Glycerol 2-phosphate ⇌ | extracellular | - | - | -
EX_cpd01622_b | Trimetaphosphate ⇌ | extracellular | - | - | -
EX_cpd03047_b | Taurocholate ⇌ | extracellular | - | - | -
EX_cpd03424_b | Vitamin B12 ⇌ | extracellular | - | - | -
EX_cpd00029_b | Acetate ⇌ | extracellular | - | - | -
EX_cpd00156_b | L-Valine ⇌ | extracellular | - | - | -
EX_cpd00587_b | D-Cysteine ⇌ | extracellular | - | - | -
EX_cpd00161_b | L-Threonine ⇌ | extracellular | - | - | -
EX_cpd15378_b | 4-Hydroxy-benzylalcohol ⇌ | extracellular | - | - | -
EX_cpd00075_b | Nitrite ⇌ | extracellular | - | - | -
EX_cpd00065_b | L-Tryptophan ⇌ | extracellular | - | - | -
EX_cpd00013_b | NH3 ⇌ | extracellular | - | - | -
EX_cpd00309_b | XAN ⇌ | extracellular | - | - | -
EX_cpd00039_b | L-Lysine ⇌ | extracellular | - | - | -
EX_cpd00312_b | Histamine ⇌ | extracellular | - | - | -
EX_cpd00307_b | Cytosine ⇌ | extracellular | - | - | -
EX_cpd00285_b | Phosphoethanolamine ⇌ | extracellular | - | - | -
EX_cpd00244_b | Ni2+ ⇌ | extracellular | - | - | -
EX_cpd11591_b | Gly-Met ⇌ | extracellular | - | - | -
EX_cpd00254_b | Mg ⇌ | extracellular | - | - | -
EX_cpd11582_b | ala-L-Thr-L ⇌ | extracellular | - | - | -
EX_cpd00457_b | Phosphocholine ⇌ | extracellular | - | - | -
EX_cpd00128_b | Adenine ⇌ | extracellular | - | - | -
EX_cpd00210_b | Taurine ⇌ | extracellular | - | - | -
EX_cpd00034_b | Zn2+ ⇌ | extracellular | - | - | -
EX_cpd00738_b | phosphoserine ⇌ | extracellular | - | - | -
EX_cpd00288_b | D-Glucosamine phosphate ⇌ | extracellular | - | - | -
EX_cpd15604_b | Gly-Leu ⇌ | extracellular | - | - | -
EX_cpd00149_b | Co2+ ⇌ | extracellular | - | - | -
EX_cpd11580_b | Gly-Gln ⇌ | extracellular | - | - | -
EX_cpd01107_b | Decanoate ⇌ | extracellular | - | - | -
EX_cpd00107_b | L-Leucine ⇌ | extracellular | - | - | -
EX_cpd00696_b | 3',5'-Cyclic CMP ⇌ | extracellular | - | - | -
EX_cpd11583_b | Ala-Leu ⇌ | extracellular | - | - | -
EX_cpd01991_b | 2'-Cytidylic acid ⇌ | extracellular | - | - | -
EX_cpd11596_b | butanesulfonate ⇌ | extracellular | - | - | -
EX_cpd01550_b | Phosphocreatine ⇌ | extracellular | - | - | -
EX_cpd00653_b | D-Galactonate ⇌ | extracellular | - | - | -
EX_cpd00007_b | O2 ⇌ | extracellular | - | - | -
EX_cpd01160_b | Cysteamine ⇌ | extracellular | - | - | -
EX_cpd00221_b | D-Lactate ⇌ | extracellular | - | - | -
EX_cpd00406_b | Hypotaurine ⇌ | extracellular | - | - | -
EX_cpd00876_b | 3-Hydroxyisobutyrate ⇌ | extracellular | - | - | -
EX_cpd00378_b | Formamide ⇌ | extracellular | - | - | -
EX_cpd00989_b | 3'-UMP ⇌ | extracellular | - | - | -
EX_cpd00011_b | CO2 ⇌ | extracellular | - | - | -
EX_cpd01571_b | 2',3'-Cyclic CMP ⇌ | extracellular | - | - | -
EX_cpd09878_b | Sulfoacetate ⇌ | extracellular | - | - | -
EX_cpd11585_b | L-alanylglycine ⇌ | extracellular | - | - | -
EX_cpd00205_b | K+ ⇌ | extracellular | - | - | -
EX_cpd11576_b | L-methionine R-oxide ⇌ | extracellular | - | - | -
EX_cpd00280_b | D-Galacturonate ⇌ | extracellular | - | - | -
EX_cpd00080_b | Glycerol-3-phosphate ⇌ | extracellular | - | - | -
EX_cpd00482_b | 2-Phospho-D-glycerate ⇌ | extracellular | - | - | -
EX_cpd00540_b | BET ⇌ | extracellular | - | - | -
EX_cpd03734_b | Acetamide ⇌ | extracellular | - | - | -
EX_cpd08928_b | L-Threonine phosphate ⇌ | extracellular | - | - | -
EX_cpd01293_b | 5-Oxoproline ⇌ | extracellular | - | - | -
EX_cpd11593_b | ala-L-asp-L ⇌ | extracellular | - | - | -
EX_cpd00222_b | GLCN ⇌ | extracellular | - | - | -
EX_cpd01414_b | Tetrathionate ⇌ | extracellular | - | - | -
EX_cpd00130_b | L-Malate ⇌ | extracellular | - | - | -
EX_cpd00122_b | N-Acetyl-D-glucosamine ⇌ | extracellular | - | - | -
EX_cpd00224_b | L-Arabinose ⇌ | extracellular | - | - | -
EX_cpd00339_b | 5-Aminopentanoate ⇌ | extracellular | - | - | -
EX_cpd03535_b | Phosphoarginine ⇌ | extracellular | - | - | -
EX_cpd03701_b | Gp ⇌ | extracellular | - | - | -
EX_cpd00118_b | Putrescine ⇌ | extracellular | - | - | -
EX_cpd04097_b | Pb ⇌ | extracellular | - | - | -
EX_cpd01017_b | Cys-Gly ⇌ | extracellular | - | - | -
EX_cpd11587_b | Ala-Gln ⇌ | extracellular | - | - | -
EX_cpd00467_b | 3-Sulfinoalanine ⇌ | extracellular | - | - | -
EX_cpd01308_b | D-Asparagine ⇌ | extracellular | - | - | -
EX_cpd11578_b | hexanesulfonate ⇌ | extracellular | - | - | -
rxn05572: glucarate transport in via proton symport | H+ [extracellular] + D-Glucarate [extracellular] ⇌ H+ [cytosol] + D-Glucarate [cytosol] | several | 2.A.3.1.- | peg.2039 or peg.6462 | -
rxn02122: D-Glucuronolactone:NAD+ oxidoreductase | 2 H2O + NAD + Glucurone ⇌ NADH + 3 H+ + D-Glucarate | cytosol | 1.2.1.3 | peg.2040 | -
rxn07845: D-glucarate hydro-lyase | D-Glucarate → H2O + 2-Dehydro-3-deoxy-D-glucarate | cytosol | 4.2.1.40 | peg.4694 or peg.6463 | -
rxn02346 | Pyruvate + Tartronate semialdehyde ⇌ 2-Dehydro-3-deoxy-D-glucarate | cytosol | 4.1.2.20 | peg.1125 | -
rxn08851: Lysophospholipase L2 (2-acylglycerophosphoglycerol, n-C18:1) | H2O + 2-Acyl-sn-glycero-3-phosphoglycerol octadec-11-enoyl ⇌ H+ + Glycerophosphoglycerol + octadecenoate | cytosol | 3.1.1.5 | peg.2553 | -
rxn10373: Lysophospholipase L2 (2-acylglycerophosphoglycerol, n-C18:0) | H2O + 2-Acyl-sn-glycero-3-phosphoglycerol octadecanoyl ⇌ H+ + Glycerophosphoglycerol + ocdca_C18H35O2 | cytosol | 3.1.1.5 | peg.2553 | -
rxn08810: Lysophospholipase L1 (2-acylglycerophosphoglycerol, n-C12:0) (periplasm) | H2O + 1-Acyl-sn-glycero-3-phosphoglycerol dodecanoyl ⇌ H+ + ddca + Glycerophosphoglycerol | cytosol | 3.1.1.5 | peg.2553 | -
rxn08803: Lysophospholipase L1 (2-acylglycerophosphoethanolamine, n-C12:0) (periplasm) | H2O + 1-Acyl-sn-glycero-3-phosphoethanolamine dodecanoyl ⇌ H+ + Glycerophosphoethanolamine + ddca | cytosol | 3.1.1.5 | peg.2553 | -
rxn08842: Lysophospholipase L2 (2-acylglycerophosphoethanolamine, n-C16:1) | H2O + 2-Acyl-sn-glycero-3-phosphoethanolamine hexadec-9-enoyl ⇌ H+ + Glycerophosphoethanolamine + hexadecenoate | cytosol | 3.1.1.5 | peg.2553 | -
rxn08807: Lysophospholipase L1 (2-acylglycerophosphoethanolamine, n-C16:1) (periplasm) | H2O + 1-Acyl-sn-glycero-3-phosphoethanolamine hexadec-9-enoyl ⇌ H+ + Glycerophosphoethanolamine + hexadecenoate | cytosol | 3.1.1.5 | peg.2553 | -
rxn08809: Lysophospholipase L1 (2-acylglycerophosphoethanolamine, n-C18:1) (periplasm) | H2O + L-2-Lysophosphatidylethanolamine ⇌ H+ + Glycerophosphoethanolamine + octadecenoate | cytosol | 3.1.1.5 | peg.2553 | -
rxn08844: Lysophospholipase L2 (2-acylglycerophosphoethanolamine, n-C18:1) | H2O + 2-Acyl-sn-glycero-3-phosphoethanolamine octadec-11-enoyl ⇌ H+ + Glycerophosphoethanolamine + octadecenoate | cytosol | 3.1.1.5 | peg.2553 | -
rxn08805: Lysophospholipase L1 (2-acylglycerophosphoethanolamine, n-C14:1) (periplasm) | H2O + 1-Acyl-sn-glycero-3-phosphoethanolamine tetradec-7-enoyl ⇌ H+ + Glycerophosphoethanolamine + tetradecenoate | cytosol | 3.1.1.5 | peg.2553 | -
rxn08840: Lysophospholipase L2 (2-acylglycerophosphoethanolamine, n-C14:1) | H2O + 2-Acyl-sn-glycero-3-phosphoethanolamine tetradec-7-enoyl ⇌ H+ + Glycerophosphoethanolamine + tetradecenoate | cytosol | 3.1.1.5 | peg.2553 | -
rxn10372: Lysophospholipase L2 (2-acylglycerophosphoethanolamine, n-C18:0) | H2O + 2-Acyl-sn-glycero-3-phosphoethanolamine (n-C18:0) ⇌ H+ + Glycerophosphoethanolamine + ocdca_C18H35O2 | cytosol | 3.1.1.5 | peg.2553 | -
rxn08806: Lysophospholipase L1 (2-acylglycerophosphoethanolamine, n-C16:0) (periplasm) | H2O + 1-Acyl-sn-glycero-3-phosphoethanolamine hexadecanoyl ⇌ H+ + Palmitate + Glycerophosphoethanolamine | cytosol | 3.1.1.5 | peg.2553 | -
rxn08813: Lysophospholipase L1 (2-acylglycerophosphoglycerol, n-C16:0) (periplasm) | H2O + 1-Acyl-sn-glycero-3-phosphoglycerol hexadecanoyl ⇌ H+ + Palmitate + Glycerophosphoglycerol | cytosol | 3.1.1.5 | peg.2553 | -
rxn08820: Lysophospholipase L2 (2-acylglycerophosphotidate, n-C16:0) | H2O + 2-hexadecanoyl-sn-glycerol 3-phosphate ⇌ H+ + Glycerol-3-phosphate + Palmitate | cytosol | 3.1.1.5 | peg.2553 | -
rxn08800: Lysophospholipase L1 (2-acylglycerophosphotidate, n-C16:1) (periplasm) | H2O + 1-hexadec-9-enoyl-sn-glycerol 3-phosphate ⇌ H+ + Glycerol-3-phosphate + hexadecenoate | cytosol | 3.1.1.5 | peg.2553 | -
rxn08823: Lysophospholipase L2 (2-acylglycerophosphotidate, n-C18:1) | H2O + 2-octadec-11-enoyl-sn-glycerol 3-phosphate ⇌ H+ + Glycerol-3-phosphate + octadecenoate | cytosol | 3.1.1.5 | peg.2553 | -
rxn09113: Phosphatidylglycerol synthase (n-C18:0) | Glycerol-3-phosphate + CDP-1,2-dioctadecanoylglycerol ⇌ CMP + Phosphatidylglycerophosphate dioctadecanoyl | cytosol | 2.7.8.5 | peg.4484 or peg.4676 | -
rxn09106: phosphatidylglycerol phosphate phosphatase (n-C18:0) | H2O + Phosphatidylglycerophosphate dioctadecanoyl → Phosphate + H+ + Phosphatidylglycerol dioctadecanoyl | cytosol | 3.1.3.27 | peg.3715 | -
rxn10336: stearoyl-cardiolipin synthase | 2 Phosphatidylglycerol dioctadecanoyl ⇌ Glycerol + Stearoylcardiolipin (B. subtilis) | cytosol | - | peg.2375 or peg.5543 | -
rxn10342: isohexadecanoyl-cardiolipin synthase | 2 Diisohexadecanoylphosphatidylglycerol ⇌ Glycerol + Isohexadecanoylcardiolipin (B. subtilis) | cytosol | - | peg.2375 or peg.5543 | -
rxn10340: isopentadecanoyl-cardiolipin synthase | 2 Diisopentadecanoylphosphatidylglycerol ⇌ Glycerol + Isopentadecanoylcardiolipin (B. subtilis) | cytosol | - | peg.2375 or peg.5543 | -
rxn10339: isotetradecanoyl-cardiolipin synthase | 2 Diisotetradecanoylphosphatidylglycerol ⇌ Glycerol + Isotetradecanoylcardiolipin (B. subtilis) | cytosol | - | peg.2375 or peg.5543 | -
rxn10334: palmitoyl-cardiolipin synthase | 2 Phosphatidylglycerol dihexadecanoyl ⇌ Glycerol + Palmitoylcardiolipin (B. subtilis) | cytosol | - | peg.2375 or peg.5543 | -
rxn10337: isoheptadecanoyl-cardiolipin synthase | 2 Diisoheptadecanoylphosphatidylglycerol ⇌ Glycerol + Isoheptadecanoylcardiolipin (B. subtilis) | cytosol | - | peg.2375 or peg.5543 | -
rxn08669: Glycerophosphodiester phosphodiesterase (Glycerophosphoglycerol) | H2O + Glycerophosphoglycerol ⇌ Glycerol-3-phosphate + Glycerol | cytosol | 3.1.4.46 | peg.5217 | -
rxn10368: Lysophospholipase L1 (2-acylglycerophosphotidate, n-C18:0) (periplasm) | H2O + 1-octadecanoyl-sn-glycerol 3-phosphate ⇌ H+ + Glycerol-3-phosphate + ocdca_C18H35O2 | cytosol | 3.1.1.5 | peg.2553 | -
rxn08547: glycerol-3-phosphate acyltransferase (C14:0) | Glycerol-3-phosphate + Myristoyl-ACP → ACP + 1-tetradecanoyl-sn-glycerol 3-phosphate | cytosol | 2.3.1.15 | peg.4651 and peg.5698 | -
rxn05408: 2-methylpropionyl-CoA:[acyl-carrier-protein] transferase | Isobutyryl-CoA + ACP ⇌ CoA + isobutyryl-ACP | cytosol | 2.3.1.0 | peg.4653 | -
rxn05409: 2-methylpropionyl-ACP:malonyl-[acyl-carrier-protein] C-acyltransferase (decarboxylating) | H+ + Malonyl-acyl-carrierprotein- + isobutyryl-ACP → CO2 + ACP + 4-methyl-3-oxo-pentanoyl-ACP | cytosol | 2.3.1.0 | (peg.2421 and peg.4652) or (peg.4652 and peg.4656) | -
rxn05383: 3-methylbutanoyl-CoA:[acyl-carrier-protein] transferase | Isovaleryl-CoA + ACP ⇌ CoA + isovaleryl-ACP | cytosol | 2.3.1.0 | peg.4653 | -
rxn05384: 3-methylbutanoyl-ACP:malonyl-[acyl-carrier-protein] C-acyltransferase (decarboxylating) | H+ + Malonyl-acyl-carrierprotein- + isovaleryl-ACP → CO2 + ACP + 5-methyl-3-oxo-hexanoyl-ACP | cytosol | 2.3.1.0 | (peg.2421 and peg.4652) or (peg.4652 and peg.4656) | -
rxn05456: 14-methyl-pentadecanoyl-ACP:[acyl-carrier-protein] transferase | CoA + 14-methyl-pentadecanoyl-ACP ⇌ fa6coa + ACP | cytosol | 2.3.1.0 | peg.4653 | -
rxn10219: isohexadecanoyl-1-acylglycerol-3-phosphate O-acyltransferase | fa6coa + 1-isohexadecanoyl-sn-glycerol 3-phosphate → CoA + 1,2-diisohexadecanoyl-sn-glycerol 3-phosphate | cytosol | 2.3.1.51 | peg.1709 or peg.4485 | -
rxn10225: isohexadecanoyl-phosphatidate cytidylyltransferase | CTP + 1,2-diisohexadecanoyl-sn-glycerol 3-phosphate ⇌ PPi + CDP-1,2-diisohexadecanoylglycerol | cytosol | 2.7.7.41 | peg.4486 or peg.5723 | -
rxn10264: isohexadecanoyl-CDPdiacylglycerol:sn-glycerol-3-phosphate 3-phosphatidyltransferase | Glycerol-3-phosphate + CDP-1,2-diisohexadecanoylglycerol ⇌ CMP + Diisohexadecanoylphosphatidylglycerophosphate | cytosol | 2.7.8.5 | peg.4484 or peg.4676 | -
rxn10270: isohexadecanoyl-Phosphatidylglycerophosphate phosphohydrolase | H2O + Diisohexadecanoylphosphatidylglycerophosphate → Phosphate + H+ + Diisohexadecanoylphosphatidylglycerol | cytosol | 3.1.3.27 | peg.3715 | -
rxn10231: isohexadecanoyl-CDPdiacylglycerol-serine O-phosphatidyltransferase | L-Serine + CDP-1,2-diisohexadecanoylglycerol → CMP + H+ + Diisohexadecanoylphosphatidylserine | cytosol | 2.7.8.8 | peg.5273 | -
rxn10237: isohexadecanoyl-phosphatidylserine decarboxylase | 2 H+ + Diisohexadecanoylphosphatidylserine ⇌ CO2 + Diisohexadecanoylphosphatidylethanolamine | cytosol | 4.1.1.65 | peg.5274 | -
rxn10258: isohexadecanoyl-Diacylglycerol kinase | ATP + 1,2-Diisohexadecanoyl-sn-glycerol ⇌ ADP + 1,2-diisohexadecanoyl-sn-glycerol 3-phosphate | cytosol | 2.7.1.107 | peg.6433 | -
rxn10210: isohexadecanoyl-glycerol-3-phosphate O-acyltransferase | Glycerol-3-phosphate + fa6coa → CoA + 1-isohexadecanoyl-sn-glycerol 3-phosphate | cytosol | 2.3.1.15 | peg.4651 and peg.5698 | -
rxn05455: 12-methyl-tridecanoyl-ACP:[acyl-carrier-protein] transferase | CoA + 12-methyl-tridecanoyl-ACP ⇌ fa1coa + ACP | cytosol | 2.3.1.0 | peg.4653 | -
rxn10207: isotetradecanoyl-glycerol-3-phosphate O-acyltransferase | Glycerol-3-phosphate + fa1coa → CoA + 1-isotetradecanoyl-sn-glycerol 3-phosphate | cytosol | 2.3.1.15 | peg.4651 and peg.5698 | -
rxn10216: isotetradecanoyl-1-acylglycerol-3-phosphate O-acyltransferase | fa1coa + 1-isotetradecanoyl-sn-glycerol 3-phosphate → CoA + 1,2-diisotetradecanoyl-sn-glycerol 3-phosphate | cytosol | 2.3.1.51 | peg.1709 or peg.4485 | -
rxn10255: isotetradecanoyl-Diacylglycerol kinase | ATP + 1,2-Diisotetradecanoyl-sn-glycerol ⇌ ADP + 1,2-diisotetradecanoyl-sn-glycerol 3-phosphate | cytosol | 2.7.1.107 | peg.6433 | -
rxn10222: isotetradecanoyl-phosphatidate cytidylyltransferase | CTP + 1,2-diisotetradecanoyl-sn-glycerol 3-phosphate ⇌ PPi + CDP-1,2-diisotetradecanoylglycerol | cytosol | 2.7.7.41 | peg.4486 or peg.5723 | -
rxn10261: isotetradecanoyl-CDPdiacylglycerol:sn-glycerol-3-phosphate 3-phosphatidyltransferase | Glycerol-3-phosphate + CDP-1,2-diisotetradecanoylglycerol ⇌ CMP + Diisotetradecanoylphosphatidylglycerophosphate | cytosol | 2.7.8.5 | peg.4484 or peg.4676 | -
rxn10267: isotetradecanoyl-Phosphatidylglycerophosphate phosphohydrolase | H2O + Diisotetradecanoylphosphatidylglycerophosphate → Phosphate + H+ + Diisotetradecanoylphosphatidylglycerol | cytosol | 3.1.3.27 | peg.3715 | -
rxn10228: isotetradecanoyl-CDPdiacylglycerol-serine O-phosphatidyltransferase | L-Serine + CDP-1,2-diisotetradecanoylglycerol → CMP + H+ + Diisotetradecanoylphosphatidylserine | cytosol | 2.7.8.8 | peg.5273 | -
rxn10234: isotetradecanoyl-phosphatidylserine decarboxylase | 2 H+ + Diisotetradecanoylphosphatidylserine ⇌ CO2 + Diisotetradecanoylphosphatidylethanolamine | cytosol | 4.1.1.65 | peg.5274 | -
rxn05458: hexadecanoyl-ACP:[acyl-carrier-protein] transferase | CoA + hexadecanoyl-acp ⇌ Palmitoyl-CoA + ACP | cytosol | 2.3.1.2 | peg.4653 | -
rxn10202: palmitoyl-glycerol-3-phosphate O-acyltransferase | Glycerol-3-phosphate + Palmitoyl-CoA → CoA + 1-hexadecanoyl-sn-glycerol 3-phosphate | cytosol | 2.3.1.15 | peg.4651 and peg.5698 | -
rxn08799: Lysophospholipase L1 (2-acylglycerophosphotidate, n-C16:0) (periplasm) | H2O + 1-hexadecanoyl-sn-glycerol 3-phosphate ⇌ H+ + Glycerol-3-phosphate + Palmitate | cytosol | 3.1.1.5 | peg.2553 | -
rxn08818: Lysophospholipase L2 (2-acylglycerophosphotidate, n-C14:0) | H2O + 2-tetradecanoyl-sn-glycerol 3-phosphate ⇌ H+ + Glycerol-3-phosphate + Myristic acid | cytosol | 3.1.1.5 | peg.2553 | -
rxn10259: isoheptadecanoyl-CDPdiacylglycerol:sn-glycerol-3-phosphate 3-phosphatidyltransferase | Glycerol-3-phosphate + CDP-1,2-diisoheptadecanoylglycerol ⇌ CMP + Diisoheptadecanoylphosphatidylglycerophosphate | cytosol | 2.7.8.5 | peg.4484 or peg.4676 | -
rxn10265: isoheptadecanoyl-Phosphatidylglycerophosphate phosphohydrolase | H2O + Diisoheptadecanoylphosphatidylglycerophosphate → Phosphate + H+ + Diisoheptadecanoylphosphatidylglycerol | cytosol | 3.1.3.27 | peg.3715 | -
bio00019: Biomass | 40 H2O + 40 ATP + 3.5966e-06 NAD + 3.21316e-06 NADP + 3.11643e-06 CoA + 1.35281e-05 PPi + 3.04081e-06 FAD + 9.67867e-06 Pyridoxal phosphate + 5.9673e-06 S-Adenosyl-L-methionine + 6.88137e-06 AMP + 4.329e-05 Mn2+ + 5.39898e-06 GDP + 3.663e-05 Zn2+ + 4.57875e-06 GTP + 7.39426e-06 CMP + 2.48016e-05 Sulfate + 4.96032e-06 CTP + 5.62873e-06 TPP + 3.77929e-05 Cu2+ + 5.95238e-05 Ca2+ + 5.37461e-06 Tetrahydrofolate + 5.93754e-06 CDP + 6.80272e-05 Cl- + 6.57722e-06 GMP + 4.03551e-05 Co2+ + 1.50789e-06 Calomide + 5.0551e-06 10-Formyltetrahydrofolate + 6.10501e-05 K+ + 6.33232e-06 Riboflavin + 9.92063e-05 Mg + 1.60875e-05 Spermidine + 5.20996e-06 5-Methyltetrahydrofolate + 6.76407e-05 Bactoprenyl diphosphate + 4.2517e-05 Fe2+ + 4.2517e-05 fe3 + 0.025 DNA + 0.05 mRNA + 0.5 Protein + 6.66933e-06 ACP + 3.39167e-06 2-Demethylmenaquinone 8 + 1.49844e-05 core oligosaccharide lipid A + 3.32535e-06 Menaquinone 8 + 1.11557e-05 phosphatidylethanolamine dioctadecanoyl + 1.0725e-05 Phosphatidylglycerol dioctadecanoyl + 3.27955e-06 Ubiquinone-8 + 3.15338e-05 Peptidoglycan polymer (n subunits) + 1.15902e-05 Diisoheptadecanoylphosphatidylethanolamine + 1.15902e-05 Dianteisoheptadecanoylphosphatidylethanolamine + 1.11259e-05 Diisoheptadecanoylphosphatidylglycerol + 1.11259e-05 Dianteisoheptadecanoylphosphatidylglycerol + 5.69995e-06 Stearoylcardiolipin (B. subtilis) + 5.92698e-06 Isoheptadecanoylcardiolipin (B. subtilis) + 5.92698e-06 Anteisoheptadecanoylcardiolipin (B. subtilis) → 40 ADP + 40 Phosphate + 40 H+ + 1.50789e-06 Dimethylbenzimidazole + 1.50789e-06 Cobinamide + Biomass + 6.66933e-06 apo-ACP + 3.15338e-05 Peptidoglycan polymer (n-1 subunits) | cytosol | - | BOF | -
rxn06022: [Acyl-carrier-protein] 4'-pantetheine-phosphohydrolase | H2O + ACP ⇌ Phosphopantetheine + apo-ACP | cytosol | 3.1.4.14 | GAP FILLING | -
rxn10199: Peptidoglycan subunit synthesis | Undecaprenyl-diphospho-N-acetylmuramoyl--N-acetylglucosamine-L-ala-D-glu-meso-2-6-diaminopimeloyl-D-ala-D-ala + Peptidoglycan polymer (n-1 subunits) ⇌ Bactoprenyl diphosphate + Peptidoglycan polymer (n subunits) | cytosol | - | peg.1664 or peg.2330 or peg.5205 or peg.5829 | -
rxn10208: isopentadecanoyl-glycerol-3-phosphate O-acyltransferase | Glycerol-3-phosphate + fa3coa → CoA + 1-isopentadecanoyl-sn-glycerol 3-phosphate | cytosol | 2.3.1.15 | peg.4651 and peg.5698 | -
rxn10217: isopentadecanoyl-1-acylglycerol-3-phosphate O-acyltransferase | fa3coa + 1-isopentadecanoyl-sn-glycerol 3-phosphate → CoA + 1,2-diisopentadecanoyl-sn-glycerol 3-phosphate | cytosol | 2.3.1.51 | peg.1709 or peg.4485 | -
rxn10223: isopentadecanoyl-phosphatidate cytidylyltransferase | CTP + 1,2-diisopentadecanoyl-sn-glycerol 3-phosphate ⇌ PPi + CDP-1,2-diisopentadecanoylglycerol | cytosol | 2.7.7.41 | peg.4486 or peg.5723 | -
rxn10262: isopentadecanoyl-CDPdiacylglycerol:sn-glycerol-3-phosphate 3-phosphatidyltransferase | Glycerol-3-phosphate + CDP-1,2-diisopentadecanoylglycerol ⇌ CMP + Diisopentadecanoylphosphatidylglycerophosphate | cytosol | 2.7.8.5 | peg.4484 or peg.4676 | -
rxn10268: isopentadecanoyl-Phosphatidylglycerophosphate phosphohydrolase | H2O + Diisopentadecanoylphosphatidylglycerophosphate → Phosphate + H+ + Diisopentadecanoylphosphatidylglycerol | cytosol | 3.1.3.27 | peg.3715 | -
rxn10229: isopentadecanoyl-CDPdiacylglycerol-serine O-phosphatidyltransferase | L-Serine + CDP-1,2-diisopentadecanoylglycerol → CMP + H+ + Diisopentadecanoylphosphatidylserine | cytosol | 2.7.8.8 | peg.5273 | -
rxn10235: isopentadecanoyl-phosphatidylserine decarboxylase | 2 H+ + Diisopentadecanoylphosphatidylserine ⇌ CO2 + Diisopentadecanoylphosphatidylethanolamine | cytosol | 4.1.1.65 | peg.5274 | -
rxn10256: isopentadecanoyl-Diacylglycerol kinase | ATP + 1,2-Diisopentadecanoyl-sn-glycerol ⇌ ADP + 1,2-diisopentadecanoyl-sn-glycerol 3-phosphate | cytosol | 2.7.1.107 | peg.6433 | -
rxn08556: glycerol-3-phosphate dehydrogenase (ubiquinone-8) | Glycerol-3-phosphate + Ubiquinone-8 → Glycerone-phosphate + Ubiquinol-8 | cytosol | 1.1.99.5 | peg.5474 | -
rxn01870: D-Fructose 1-phosphate D-glyceraldehyde-3-phosphate-lyase | D-fructose-1-phosphate ⇌ Glycerone-phosphate + D-Glyceraldehyde | cytosol | 4.1.2.13 | peg.5114 | -
rxn09108: Phosphatidylglycerol synthase (n-C12:0) | Glycerol-3-phosphate + CDP-1,2-didodecanoylglycerol ⇌ CMP + Phosphatidylglycerophosphate didodecanoyl | cytosol | 2.7.8.5 | peg.4484 or peg.4676 | -
rxn09101: phosphatidylglycerol phosphate phosphatase (n-C14:0) | H2O + Phosphatidylglycerophosphate didodecanoyl → Phosphate + H+ + Phosphatidylglycerol didodecanoyl | cytosol | 3.1.3.27 | peg.3715 | -
rxn10206: anteisoheptadecanoyl-glycerol-3-phosphate O-acyltransferase | Glycerol-3-phosphate + fa12coa → CoA + 1-anteisoheptadecanoyl-sn-glycerol 3-phosphate | cytosol | 2.3.1.15 | peg.4651 and peg.5698 | -
rxn10215: anteisoheptadecanoyl-1-acylglycerol-3-phosphate O-acyltransferase | fa12coa + 1-anteisoheptadecanoyl-sn-glycerol 3-phosphate → CoA + 1,2-dianteisoheptadecanoyl-sn-glycerol 3-phosphate | cytosol | 2.3.1.51 | peg.1709 or peg.4485 | -
rxn10221: anteisoheptadecanoyl-phosphatidate cytidylyltransferase | CTP + 1,2-dianteisoheptadecanoyl-sn-glycerol 3-phosphate ⇌ PPi + CDP-1,2-dianteisoheptadecanoylglycerol | cytosol | 2.7.7.41 | peg.4486 or peg.5723 | -
rxn10227: anteisoheptadecanoyl-CDPdiacylglycerol-serine O-phosphatidyltransferase | L-Serine + CDP-1,2-dianteisoheptadecanoylglycerol → CMP + H+ + Dianteisoheptadecanoylphosphatidylserine | cytosol | 2.7.8.8 | peg.5273 | -
rxn10233: anteisoheptadecanoyl-phosphatidylserine decarboxylase | 2 H+ + Dianteisoheptadecanoylphosphatidylserine ⇌ CO2 + Dianteisoheptadecanoylphosphatidylethanolamine | cytosol | 4.1.1.65 | peg.5274 | -
rxn10260: anteisoheptadecanoyl-CDPdiacylglycerol:sn-glycerol-3-phosphate 3-phosphatidyltransferase | Glycerol-3-phosphate + CDP-1,2-dianteisoheptadecanoylglycerol ⇌ CMP + Dianteisoheptadecanoylphosphatidylglycerophosphate | cytosol | 2.7.8.5 | peg.4484 or peg.4676 | -
rxn10266: anteisoheptadecanoyl-Phosphatidylglycerophosphate phosphohydrolase | H2O + Dianteisoheptadecanoylphosphatidylglycerophosphate → Phosphate + H+ + Dianteisoheptadecanoylphosphatidylglycerol | cytosol | 3.1.3.27 | peg.3715 | -
rxn10338: anteisoheptadecanoyl-cardiolipin synthase | 2 Dianteisoheptadecanoylphosphatidylglycerol ⇌ Glycerol + Anteisoheptadecanoylcardiolipin (B. subtilis) | cytosol | - | peg.2375 or peg.5543 | -
rxn10341: anteisopentadecanoyl-cardiolipin synthase | 2 Dianteisopentadecanoylphosphatidylglycerol ⇌ Glycerol + Anteisopentadecanoylcardiolipin (B. subtilis) | cytosol | - | peg.2375 or peg.5543 | -
rxn05581: glycerol transport in/out via diffusion reversible | Glycerol [cytosol] ⇌ Glycerol [extracellular] | several | - | peg.5476 | -
rxn10335: myristoyl-cardiolipin synthase | 2 Phosphatidylglycerol ditetradecanoyl ⇌ Glycerol + Myristoylcardiolipin (B. subtilis) | cytosol | - | peg.2375 or peg.5543 | -
rxn10254: anteisoheptadecanoyl-Diacylglycerol kinase | ATP + 1,2-Dianteisoheptadecanoyl-sn-glycerol ⇌ ADP + 1,2-dianteisoheptadecanoyl-sn-glycerol 3-phosphate | cytosol | 2.7.1.107 | peg.6433 | -
rxn08796: Lysophospholipase L1 (2-acylglycerophosphotidate, n-C12:0) (periplasm) | H2O + 1-dodecanoyl-sn-glycerol 3-phosphate ⇌ H+ + Glycerol-3-phosphate + ddca | cytosol | 3.1.1.5 | peg.2553 | -
rxn08822: Lysophospholipase L2 (2-acylglycerophosphotidate, n-C18:0) | H2O + 2-octadecanoyl-sn-glycerol 3-phosphate ⇌ H+ + Glycerol-3-phosphate + ocdca | cytosol | 3.1.1.5 | peg.2553 | -
rxn10203: myristoyl-glycerol-3-phosphate O-acyltransferase | Glycerol-3-phosphate + Myristoyl-CoA → CoA + 1-tetradecanoyl-sn-glycerol 3-phosphate | cytosol | 2.3.1.15 | peg.4651 and peg.5698 | -
rxn10212: myristoyl-1-acylglycerol-3-phosphate O-acyltransferase | Myristoyl-CoA + 1-tetradecanoyl-sn-glycerol 3-phosphate → CoA + 1,2-ditetradecanoyl-sn-glycerol 3-phosphate | cytosol | 2.3.1.51 | peg.1709 or peg.4485 | -
rxn08307: CDP-diacylglycerol synthetase (n-C14:0) | CTP + 1,2-ditetradecanoyl-sn-glycerol 3-phosphate ⇌ PPi + CDP-1,2-ditetradecanoylglycerol | cytosol | 2.7.7.41 | peg.4486 or peg.5723 | -
rxn09206: Phosphatidylserine syntase (n-C14:0) | L-Serine + CDP-1,2-ditetradecanoylglycerol → CMP + H+ + phosphatidylserine ditetradecanoyl | cytosol | 2.7.8.8 | peg.5273 | -
rxn09198: Phosphatidylserine decarboxylase (n-C14:0) | 2 H+ + phosphatidylserine ditetradecanoyl ⇌ CO2 + phosphatidylethanolamine ditetradecanoyl | cytosol | 4.1.1.65 | peg.5274 | -
rxn09109: Phosphatidylglycerol synthase (n-C14:0) | Glycerol-3-phosphate + CDP-1,2-ditetradecanoylglycerol ⇌ CMP + Phosphatidylglycerophosphate ditetradecanoyl | cytosol | 2.7.8.5 | peg.4484 or peg.4676 | -
rxn09102: phosphatidylglycerol phosphate phosphatase (n-C14:0) | H2O + Phosphatidylglycerophosphate ditetradecanoyl → Phosphate + H+ + Phosphatidylglycerol ditetradecanoyl | cytosol | 3.1.3.27 | peg.3715 | -
rxn08295: diacylglycerol kinase (n-C14:0) | ATP + 1,2-Diacyl-sn-glycerol ditetradecanoyl ⇌ ADP + 1,2-ditetradecanoyl-sn-glycerol 3-phosphate | cytosol | 2.7.1.107 | peg.6433 | -
rxn08797: Lysophospholipase L1 (2-acylglycerophosphotidate, n-C14:0) (periplasm) | H2O + 1-tetradecanoyl-sn-glycerol 3-phosphate ⇌ H+ + Glycerol-3-phosphate + Myristic acid | cytosol | 3.1.1.5 | peg.2553 | -
rxn08549: glycerol-3-phosphate acyltransferase (C16:0) | Glycerol-3-phosphate + Palmitoyl-ACP → ACP + 1-hexadecanoyl-sn-glycerol 3-phosphate | cytosol | 2.3.1.15 | peg.4651 and peg.5698 | -
rxn05453: 13-methyl-tetra-decanoyl-ACP:[acyl-carrier-protein] transferase | CoA + 13-methyl-tetra-decanoyl-ACP ⇌ fa3coa + ACP | cytosol | 2.3.1.0 | peg.4653 | -
rxn05451: 12-methyl-tetra-decanoyl-ACP:[acyl-carrier-protein] transferase | CoA + 12-methyl-tetra-decanoyl-ACP ⇌ fa4coa + ACP | cytosol | 2.3.1.0 | peg.4653 | -
rxn10209: anteisopentadecanoyl-glycerol-3-phosphate O-acyltransferase | Glycerol-3-phosphate + fa4coa → CoA + 1-anteisopentadecanoyl-sn-glycerol 3-phosphate | cytosol | 2.3.1.15 | peg.4651 and peg.5698 | -
rxn10218: anteisopentadecanoyl-1-acylglycerol-3-phosphate O-acyltransferase | fa4coa + 1-anteisopentadecanoyl-sn-glycerol 3-phosphate → CoA + 1,2-dianteisopentadecanoyl-sn-glycerol 3-phosphate | cytosol | 2.3.1.51 | peg.1709 or peg.4485 | -
rxn10257: anteisopentadecanoyl-Diacylglycerol kinase | ATP + 1,2-Dianteisopentadecanoyl-sn-glycerol ⇌ ADP + 1,2-dianteisopentadecanoyl-sn-glycerol 3-phosphate | cytosol | 2.7.1.107 | peg.6433 | -
rxn10224: anteisopentadecanoyl-phosphatidate cytidylyltransferase | CTP + 1,2-dianteisopentadecanoyl-sn-glycerol 3-phosphate ⇌ PPi + CDP-1,2-dianteisopentadecanoylglycerol | cytosol | 2.7.7.41 | peg.4486 or peg.5723 | -
rxn10230: anteisopentadecanoyl-CDPdiacylglycerol-serine O-phosphatidyltransferase | L-Serine + CDP-1,2-dianteisopentadecanoylglycerol → CMP + H+ + Dianteisopentadecanoylphosphatidylserine | cytosol | 2.7.8.8 | peg.5273 | -
rxn10236: anteisopentadecanoyl-phosphatidylserine decarboxylase | 2 H+ + Dianteisopentadecanoylphosphatidylserine ⇌ CO2 + Dianteisopentadecanoylphosphatidylethanolamine | cytosol | 4.1.1.65 | peg.5274 | -